1321820.5 (emmamglass/ProbioticsAndWomensHealth): Fatty Acid Degradation
Organism: Gemella bergeri ATCC 700627
4 reactions and 6 genes.
The model file names no subsystems; reactions are grouped by the subsystem or pathway that their identifiers have in BiGG, VMH, KEGG or MetaCyc, so a group may be only a fragment of its pathway.
Identifiers like dex:HWD60_13890 are KEGG genes, often of other species, which seem to stand in for this genome's matching genes.

1. Probable Enoyl-Coa Hydratase/Isomerase (rxn34630_c), EC 4.2.1.-, 4.2.1.17, 4.2.1.55
   Crotonyl-CoA + H2O <-> (S)-3-Hydroxybutyryl-CoA  (cytosol)
   Genes: dex:HWD60_13890

2. Acetyl-Coa C-Acyltransferase, Putative / 3-Ketoacyl-Coa Thiolase, Putative (rxn31210_c), EC 2.3.1.9
   2 Acetyl-CoA <-> Acetoacetyl-CoA + CoA  (cytosol)
   Genes: got:AXE85_00165

3. primary_alcohol:NAD+ oxidoreductase (rxn05871_c), EC 1.1.1.1, 1.1.1.71
   1-Alcohol + NAD <-> RCHO + NADH + H+  (cytosol)
   Genes: got:AXE85_01295 or lli:uc509_1501 or got:AXE85_01330

4. Aldehyde:NAD+ oxidoreductase (rxn15053_c), EC 1.2.1.3, 1.2.1.5
   H2O + NAD + RCHO <-> Fatty acid + NADH + 2 H+  (cytosol)
   Genes: got:AXE85_04955

Genes: dex:HWD60_13890, got:AXE85_00165, got:AXE85_01295, lli:uc509_1501, got:AXE85_01330, got:AXE85_04955